Pyrimidine metabolism in an organism or community that the file does not name
Subsystem of Skeletal Muscle ['T1(81375)'] (ACabbia/tissueModels-distance), a genome-scale metabolic model of an organism or community that the file does not name. It holds 3 reactions and 3 genes.
The model file names no subsystems; reactions are grouped by the subsystem or pathway that their identifiers have in BiGG, VMH, KEGG or MetaCyc, so a group may be only a fragment of its pathway.

reaction | equation | compartment | EC | gene rule | PMID
cytidylate kinase (CMP),nuclear | ATP(4-) + CMP(2-) <=> ADP(3-) + CDP(3-) | nucleus | 2.7.4.14, 2.7.4.25 | HGNC:18170 | -
dUTP diphosphatase | dUTP + H2O => dUMP(2-) + H+ + diphosphate(3-) | mitochondrion | 3.6.1.-, 3.6.1.23, 3.6.1.9 | HGNC:3078 or HGNC:6176 | -
dUTP diphosphatase, nuclear | dUTP + H2O => dUMP(2-) + H+ + diphosphate(3-) | nucleus | 3.6.1.-, 3.6.1.23, 3.6.1.9 | HGNC:3078 | -

Genes: HGNC:18170, HGNC:3078, HGNC:6176